Pentose phosphate pathway in Ligilactobacillus salivarius
Subsystem of Ligilactobacillus_salivarius_MAG_02_testmultiplegenomes (TheMEMOLab/SalmonMicrobialGenomeAtlas_SMGA), a genome-scale metabolic model of Ligilactobacillus salivarius. It holds 9 reactions and 12 genes.
The model file names no subsystems; reactions are grouped by the subsystem or pathway that their identifiers have in BiGG, VMH, KEGG or MetaCyc, so a group may be only a fragment of its pathway.

- ATP + D-Ribose -> H+ + ADP + Alpha-D-Ribose 5-phosphate in the cytosol. ATP D ribose 5 phosphotransferase (EC 2.7.1.15), encoded by Ligilactobacillus_salivarius_MAG_02__testmultiplegenomes.RAST.CDS.2051.
- ATP + Alpha-D-Ribose 5-phosphate <-> H+ + AMP + 5-Phospho-alpha-D-ribose 1-diphosphate in the cytosol. ATP D ribose 5 phosphate diphosphotransferase (EC 2.7.6.1), encoded by Ligilactobacillus_salivarius_MAG_02__testmultiplegenomes.RAST.CDS.993 or Ligilactobacillus_salivarius_MAG_02__testmultiplegenomes.RAST.CDS.1263 or Ligilactobacillus_salivarius_MAG_02__testmultiplegenomes.RAST.CDS.1970.
- Alpha-D-Ribose 5-phosphate <-> D-Ribulose 5-phosphate in the cytosol. D ribose 5 phosphate aldose ketose isomerase (EC 5.3.1.6), encoded by Ligilactobacillus_salivarius_MAG_02__testmultiplegenomes.RAST.CDS.1434 or Ligilactobacillus_salivarius_MAG_02__testmultiplegenomes.RAST.CDS.664.
- D-Ribulose 5-phosphate <-> D-Xylulose 5-phosphate in the cytosol. D Ribulose 5 phosphate 3 epimerase (EC 5.1.3.1), encoded by Ligilactobacillus_salivarius_MAG_02__testmultiplegenomes.RAST.CDS.1433.
- Phosphate + D-Xylulose 5-phosphate -> H2O + Acetyl phosphate + Glyceraldehyde 3-phosphate in the cytosol. D Xylulose 5 phosphate D glyceraldehyde 3 phosphate lyase adding phosphate acetyl phosphate forming (EC 4.1.2.22, 4.1.2.9), encoded by Ligilactobacillus_salivarius_MAG_02__testmultiplegenomes.RAST.CDS.574.
- Glyceraldehyde 3-phosphate + Sedoheptulose 7-phosphate <-> D-Fructose 6-phosphate + D-Erythrose 4-phosphate in the cytosol. sedoheptulose 7 phosphate D glyceraldehyde 3 phosphate glyceronetransferase (EC 2.2.1.2), encoded by Ligilactobacillus_salivarius_MAG_02__testmultiplegenomes.RAST.CDS.552.
- H2O + 6-phospho-D-glucono-1,5-lactone -> H+ + 6-Phospho-D-gluconate in the cytosol. 6 Phospho D glucono 1 5 lactone lactonohydrolase (EC 3.1.1.31), encoded by Ligilactobacillus_salivarius_MAG_02__testmultiplegenomes.RAST.CDS.1024.
- NADP+ + 6-Phospho-D-gluconate -> CO2 + NADPH + D-Ribulose 5-phosphate in the cytosol. 6 phospho D gluconate NADP plus 2 oxidoreductase decarboxylating (EC 1.1.1.351, 1.1.1.44), encoded by (Ligilactobacillus_salivarius_MAG_02__testmultiplegenomes.RAST.CDS.1652 or Ligilactobacillus_salivarius_MAG_02__testmultiplegenomes.RAST.CDS.377) or (Ligilactobacillus_salivarius_MAG_02__testmultiplegenomes.RAST.CDS.1652 or Ligilactobacillus_salivarius_MAG_02__testmultiplegenomes.RAST.CDS.377).
- H+ + ADP + 2-Deoxy-D-ribose 5-phosphate <-> ATP + Deoxyribose in the cytosol. R02750 (EC 2.7.1.15), encoded by Ligilactobacillus_salivarius_MAG_02__testmultiplegenomes.RAST.CDS.2051.

Genes: Ligilactobacillus_salivarius_MAG_02__testmultiplegenomes.RAST.CDS.993, Ligilactobacillus_salivarius_MAG_02__testmultiplegenomes.RAST.CDS.1263, Ligilactobacillus_salivarius_MAG_02__testmultiplegenomes.RAST.CDS.1970, Ligilactobacillus_salivarius_MAG_02__testmultiplegenomes.RAST.CDS.2051, Ligilactobacillus_salivarius_MAG_02__testmultiplegenomes.RAST.CDS.1434, Ligilactobacillus_salivarius_MAG_02__testmultiplegenomes.RAST.CDS.664, Ligilactobacillus_salivarius_MAG_02__testmultiplegenomes.RAST.CDS.1652, Ligilactobacillus_salivarius_MAG_02__testmultiplegenomes.RAST.CDS.377, Ligilactobacillus_salivarius_MAG_02__testmultiplegenomes.RAST.CDS.1433, Ligilactobacillus_salivarius_MAG_02__testmultiplegenomes.RAST.CDS.574, Ligilactobacillus_salivarius_MAG_02__testmultiplegenomes.RAST.CDS.552, Ligilactobacillus_salivarius_MAG_02__testmultiplegenomes.RAST.CDS.1024